iMJC1_nov23 (hanepira/GSMM_iMJC1): Pantothenate and CoA biosynthesis
Organism: Methylocystis parvus
13 reactions and 7 genes.
The model file names no subsystems; reactions are grouped by the subsystem or pathway that their identifiers have in BiGG, VMH, KEGG or MetaCyc, so a group may be only a fragment of its pathway.

1. CoA:apo-[acyl-carrier-protein] pantetheinephosphotransferase, EC 2.7.8.-, 2.7.8.7
   CoA + apo-ACP <-> Adenosine 3-5-bisphosphate + ACP  (cytosol_0)
   Genes: OGR47_05755

2. ATP:pantothenate 4'-phosphotransferase, EC 2.7.1.33
   ATP + PAN <-> ADP + H+ + 4-phosphopantothenate  (cytosol_0)

3. 4 Phosphopantothenate L cysteine ligase, EC 6.3.2.5
   CTP + L-Cysteine + 4-phosphopantothenate -> PPi + CMP + 2 H+ + (R)-4'-Phosphopantothenoyl-L-cysteine  (cytosol_0)

4. ATP:pantothenate 4'-phosphotransferase, EC 2.7.1.33
   ATP + N-Pantothenoylcysteine <-> ADP + H+ + (R)-4'-Phosphopantothenoyl-L-cysteine  (cytosol_0)
   Genes: OGR47_13780

5. N-[(R)-4'-Phosphopantothenoyl]-L-cysteine carboxy-lyase, EC 4.1.1.36
   H+ + (R)-4'-Phosphopantothenoyl-L-cysteine -> CO2 + Phosphopantetheine  (cytosol_0)
   Genes: OGR47_13075

6. ATP:pantetheine-4'-phosphate adenylyltransferase, EC 2.7.7.3
   ATP + Phosphopantetheine <-> PPi + Dephospho-CoA  (cytosol_0)
   Genes: OGR47_10190

7. ATP:dephospho-CoA 3'-phosphotransferase, EC 2.7.1.24
   ATP + Dephospho-CoA -> ADP + CoA + H+  (cytosol_0)
   Genes: OGR47_18675

8. ATP:pantothenate 4'-phosphotransferase, EC 2.7.1.33, 2.7.1.34
   ATP + Pantetheine <-> ADP + H+ + Phosphopantetheine  (cytosol_0)
   Genes: OGR47_13780

9. 4 Phosphopantothenate L cysteine ligase, EC 6.3.2.5, 6.3.2.51
   ATP + L-Cysteine + 4-phosphopantothenate -> PPi + AMP + 2 H+ + (R)-4'-Phosphopantothenoyl-L-cysteine  (cytosol_0)

10. Pantoate NADP plus 2 oxidoreductase, EC 1.1.1.169
   NADP + Pantoate <-> NADPH + H+ + 2-Dehydropantoate  (cytosol_0)

11. 5 10 Methylenetetrahydrofolate 3 methyl 2 oxobutanoate hydroxymethyltransferase, EC 2.1.2.11
   H2O + 3-Methyl-2-oxobutanoate + 5-10-Methylenetetrahydrofolate <-> Tetrahydrofolate + 2-Dehydropantoate  (cytosol_0)
   Genes: OGR47_17190

12. 2,3-Dihydroxy-3-methylbutanoate:NADP+ oxidoreductase (isomerizing), EC 1.1.1.86
   NADPH + H+ + ALCTT <-> NADP + 2,3-Dihydroxy-isovalerate  (cytosol_0)

13. 2,3-Dihydroxy-3-methylbutanoate hydro-lyase, EC 4.2.1.9
   2,3-Dihydroxy-isovalerate -> H2O + 3-Methyl-2-oxobutanoate  (cytosol_0)
   Genes: OGR47_09240